A KEGG organism pathway
Organism: Aureimonas sp. OT7 (Prokaryotes > Bacteria > Alphaproteobacteria > Aureimonas)
Projected from a reference pathway through KEGG orthologs, so not all of it need apply to this organism.

[Reaction sequence 1 (genes listed for only part of it)]
(1) Uroporphyrinogen III => Precorrin 2. 2 S-Adenosyl-L-methionine + Uroporphyrinogen III <=> 2 S-Adenosyl-L-homocysteine + Precorrin 2 (R03194, EC 2.1.1.107). Catalysed by uroporphyrin-III C-methyltransferase / precorrin-2 dehydrogenase / sirohydrochlorin ferrochelatase: cobA (IGS74_14675); uroporphyrin-III C-methyltransferase: IGS74_13600.
(2) Precorrin 2 => Sirohydrochlorin. Precorrin 2 + NAD+ <=> Sirohydrochlorin + NADH + H+ (R03947, EC 1.3.1.76). Catalysed by uroporphyrin-III C-methyltransferase / precorrin-2 dehydrogenase / sirohydrochlorin ferrochelatase: cobA.
(3) Sirohydrochlorin => Cobalt-sirohydrochlorin. Sirohydrochlorin + Cobalt ion <=> Cobalt-sirohydrochlorin + 2 H+ (R05807, EC 4.99.1.3). Catalysed by sirohydrochlorin cobaltochelatase: IGS74_19445.
(4) Cobalt-sirohydrochlorin => Cobalt-factor III. Cobalt-sirohydrochlorin + S-Adenosyl-L-methionine <=> Cobalt-factor III + S-Adenosyl-L-homocysteine (R05808, EC 2.1.1.151). Catalysed by precorrin-2/cobalt-factor-2 C20-methyltransferase: cobI (IGS74_19435).
(5) Cobalt-factor III => Cobalt-precorrin 4. S-Adenosyl-L-methionine + Cobalt-factor III + Reduced acceptor <=> S-Adenosyl-L-homocysteine + Cobalt-precorrin 4 + Acceptor (R11580, EC 2.1.1.272). Catalysed by cobalt-precorrin 5A hydrolase / cobalt-factor III methyltransferase / precorrin-3B C17-methyltransferase: cobJ (IGS74_19430).
(6) Cobalt-precorrin 4 => Cobalt-precorrin 5A. Cobalt-precorrin 4 + S-Adenosyl-L-methionine <=> Cobalt-precorrin 5A + S-Adenosyl-L-homocysteine (R05810, EC 2.1.1.271). Catalysed by precorrin-4/cobalt-precorrin-4 C11-methyltransferase: cobM (IGS74_19425).
(7) Cobalt-precorrin 5A => Cobalt-precorrin 5B. Cobalt-precorrin 5A + H2O <=> Cobalt-precorrin 5B + Acetaldehyde (R07772, EC 3.7.1.12). Catalysed by cobalt-precorrin 5A hydrolase / cobalt-factor III methyltransferase / precorrin-3B C17-methyltransferase: cobJ.
(8) Cobalt-precorrin 5B => Cobalt-precorrin 6. Reaction R07773. No gene is listed for this step.
(9) Cobalt-precorrin 6 => Cobalt-dihydro-precorrin 6. Cobalt-precorrin 6 + NADH + H+ <=> Cobalt-dihydro-precorrin 6 + NAD+ (R05812, EC 1.3.1.106). Catalysed by precorrin-6A/cobalt-precorrin-6A reductase: IGS74_19420.
(10) Cobalt-dihydro-precorrin 6 => Cobalt-precorrin 7. Cobalt-dihydro-precorrin 6 + S-Adenosyl-L-methionine <=> Cobalt-precorrin 7 + S-Adenosyl-L-homocysteine + CO2 (R07774, EC 2.1.1.196). Catalysed by precorrin-6B C5,15-methyltransferase / cobalt-precorrin-6B C5,C15-methyltransferase: cbiE (IGS74_19440).
(11) Cobalt-precorrin 7 => Cobalt-precorrin 8. Cobalt-precorrin 7 + S-Adenosyl-L-methionine <=> Cobalt-precorrin 8 + S-Adenosyl-L-homocysteine (R07775, EC 2.1.1.289). Catalysed by precorrin-6B C5,15-methyltransferase / cobalt-precorrin-6B C5,C15-methyltransferase: cbiE.
(12) Cobalt-precorrin 8 <=> Cobyrinate (R05814, EC 5.4.99.60). Catalysed by precorrin-8X/cobalt-precorrin-8 methylmutase: IGS74_13275.
(13) Cobyrinate => Cob(II)yrinate a,c diamide. Cobyrinate + 2 L-Glutamine + 2 ATP + 2 H2O <=> Cob(II)yrinate a,c diamide + 2 L-Glutamate + 2 ADP + 2 Orthophosphate (R05815, EC 6.3.5.11). Catalysed by cobyrinic acid a,c-diamide synthase: IGS74_19415.

[Reaction sequence 2 (genes listed for only part of it)]
(1) Uroporphyrinogen III => Precorrin 2. Reaction R03194 (cobA, IGS74_13600), as in step 1 of reaction sequence 1.
(2) Precorrin 2 => Precorrin 3A. S-Adenosyl-L-methionine + Precorrin 2 <=> S-Adenosyl-L-homocysteine + Precorrin 3A + H+ (R03948, EC 2.1.1.130). Catalysed by precorrin-2/cobalt-factor-2 C20-methyltransferase: cobI.
(3) Precorrin 3A => Precorrin 3B. Reaction R05217. No gene is listed for this step.
(4) Precorrin 3B => Precorrin 4. S-Adenosyl-L-methionine + Precorrin 3B <=> S-Adenosyl-L-homocysteine + Precorrin 4 (R05180, EC 2.1.1.131). Catalysed by cobalt-precorrin 5A hydrolase / cobalt-factor III methyltransferase / precorrin-3B C17-methyltransferase: cobJ.
(5) Precorrin 4 => Precorrin 5. S-Adenosyl-L-methionine + Precorrin 4 <=> S-Adenosyl-L-homocysteine + Precorrin 5 (R05181, EC 2.1.1.133). Catalysed by precorrin-4/cobalt-precorrin-4 C11-methyltransferase: cobM.
(6) Precorrin 5 => Precorrin 6X. Precorrin 6X + Acetate + S-Adenosyl-L-homocysteine <=> Precorrin 5 + S-Adenosyl-L-methionine + H2O (R05219, EC 2.1.1.152). Catalysed by precorrin-6A synthase: IGS74_02360.
(7) Precorrin 6X => Precorrin 6Y. Precorrin 6Y + NADP+ <=> Precorrin 6X + NADPH + H+ (R05150, EC 1.3.1.54). Catalysed by precorrin-6A/cobalt-precorrin-6A reductase: IGS74_19420.
(8) Precorrin 6Y => Precorrin 8X. 2 S-Adenosyl-L-methionine + Precorrin 6Y <=> 2 S-Adenosyl-L-homocysteine + Precorrin 8X + CO2 (R05149, EC 2.1.1.132). Catalysed by precorrin-6B C5,15-methyltransferase / cobalt-precorrin-6B C5,C15-methyltransferase: cbiE.
(9) Precorrin 8X <=> Hydrogenobyrinate (R05177, EC 5.4.99.61). Catalysed by precorrin-8X/cobalt-precorrin-8 methylmutase: IGS74_13275.
(10) Hydrogenobyrinate => Hydrogenobyrinate a,c diamide. Hydrogenobyrinate + 2 L-Glutamine + 2 ATP + 2 H2O <=> Hydrogenobyrinate a,c diamide + 2 Orthophosphate + 2 L-Glutamate + 2 ADP (R05224, EC 6.3.5.9). Catalysed by cobyrinic acid a,c-diamide synthase: IGS74_19415.
(11) Hydrogenobyrinate a,c diamide => Cob(II)yrinate a,c diamide. Hydrogenobyrinate a,c diamide + Cobalt ion + ATP + H2O <=> Cob(II)yrinate a,c diamide + Orthophosphate + ADP + H+ (R05227, EC 6.6.1.2). Catalysed by cobaltochelatase CobN: cobN (IGS74_19490); cobaltochelatase CobS: cobS (IGS74_04235); cobaltochelatase CobT: cobT (IGS74_04230).

[Reaction sequence 3 (genes listed for only part of it)]
(1) L-Glutamate => L-Glutamyl-tRNA(Glu). tRNA(Glu) + L-Glutamate + ATP <=> L-Glutamyl-tRNA(Glu) + Diphosphate + AMP (R05578, EC 6.1.1.17). Catalysed by glutamyl-tRNA synthetase: IGS74_13095, IGS74_14065.
(2) L-Glutamyl-tRNA(Glu) => (S)-4-Amino-5-oxopentanoate. Reaction R04109. No gene is listed for this step.
(3) (S)-4-Amino-5-oxopentanoate => 5-Aminolevulinate. Reaction R02272. No gene is listed for this step.
(4) 5-Aminolevulinate => Porphobilinogen. 2 5-Aminolevulinate <=> Porphobilinogen + 2 H2O (R00036, EC 4.2.1.24). Catalysed by porphobilinogen synthase: hemB (IGS74_10645).
(5) Porphobilinogen => Hydroxymethylbilane. 4 Porphobilinogen + H2O <=> Hydroxymethylbilane + 4 Ammonia (R00084, EC 2.5.1.61). Catalysed by hydroxymethylbilane synthase: hemC (IGS74_04485).
(6) Hydroxymethylbilane => Uroporphyrinogen III. Hydroxymethylbilane <=> Uroporphyrinogen III + H2O (R03165, EC 4.2.1.75). Catalysed by uroporphyrinogen-III synthase: IGS74_04490.
(7) Uroporphyrinogen III => Coproporphyrinogen III. Uroporphyrinogen III <=> Coproporphyrinogen III + 4 CO2 (R03197, EC 4.1.1.37). Catalysed by uroporphyrinogen decarboxylase: IGS74_02055.
(8) Coproporphyrinogen III => Protoporphyrinogen IX. Coproporphyrinogen III + Oxygen <=> Protoporphyrinogen IX + 2 CO2 + 2 H2O (R03220, EC 1.3.3.3). Catalysed by coproporphyrinogen III oxidase: hemF (IGS74_04360). Alternatively: Coproporphyrinogen III + 2 S-Adenosyl-L-methionine <=> Protoporphyrinogen IX + 2 CO2 + 2 L-Methionine + 2 5'-Deoxyadenosine (R06895, EC 1.3.98.3). Catalysed by oxygen-independent coproporphyrinogen III oxidase: hemN (IGS74_19875).
(9) Protoporphyrinogen IX => Protoporphyrin. Protoporphyrinogen IX + 3 Acceptor <=> Protoporphyrin + 3 Reduced acceptor (R12605, EC 1.3.99.-). Catalysed by protoporphyrinogen IX oxidase: hemJ (IGS74_02060), IGS74_09195.
(10) Protoporphyrin => Heme. Protoporphyrin + Fe2+ <=> Heme + 2 H+ (R00310, EC 4.98.1.1). Catalysed by protoporphyrin/coproporphyrin ferrochelatase: IGS74_09965.

[Reaction sequence 4 (genes listed for only part of it)]
(1) Cob(II)yrinate a,c diamide => Adenosyl cobyrinate a,c diamide. 2 ATP + 2 Cob(II)yrinate a,c diamide + [Reduced NADPH---hemoprotein reductase] <=> 2 Triphosphate + 2 Adenosyl cobyrinate a,c diamide + [Oxidized NADPH---hemoprotein reductase] (R12184, EC 2.5.1.17). Catalysed by cob(I)alamin adenosyltransferase: IGS74_00075; cob(I)alamin adenosyltransferase: cobO (IGS74_19495).
(2) Adenosyl cobyrinate a,c diamide => Adenosyl cobyrinate hexaamide. Adenosyl cobyrinate a,c diamide + 4 L-Glutamine + 4 ATP + 4 H2O <=> Adenosyl cobyrinate hexaamide + 4 L-Glutamate + 4 Orthophosphate + 4 ADP (R05225, EC 6.3.5.10). Catalysed by adenosylcobyric acid synthase: IGS74_19455.
(3) Adenosyl cobyrinate hexaamide => Adenosyl cobinamide. ATP + Adenosyl cobyrinate hexaamide + (R)-1-Aminopropan-2-ol <=> ADP + Orthophosphate + Adenosyl cobinamide (R07302, EC 6.3.1.10). Catalysed by cobalamin biosynthesis protein CobC: IGS74_19410; adenosylcobinamide-phosphate synthase: IGS74_19405.
(4) Adenosyl cobinamide => Adenosyl cobinamide phosphate. Adenosyl cobinamide + ATP <=> Adenosyl cobinamide phosphate + ADP (R05221, EC 2.7.1.156). Catalysed by adenosylcobinamide kinase / adenosylcobinamide-phosphate guanylyltransferase: cobU (IGS74_19480). Alternatively: Adenosyl cobinamide + GTP <=> Adenosyl cobinamide phosphate + GDP (R06558, EC 2.7.1.156). Catalysed by adenosylcobinamide kinase / adenosylcobinamide-phosphate guanylyltransferase: cobU.
  Alternative to steps 3-4: Adenosyl cobyrinate hexaamide => Adenosyl cobinamide phosphate. Adenosyl cobyrinate hexaamide + D-1-Aminopropan-2-ol O-phosphate + ATP <=> Adenosyl cobinamide phosphate + ADP + Orthophosphate (R06529, EC 6.3.1.10). Catalysed by cobalamin biosynthesis protein CobC: IGS74_19410; adenosylcobinamide-phosphate synthase: IGS74_19405.
(5) Adenosyl cobinamide phosphate => Adenosine-GDP-cobinamide. Adenosyl cobinamide phosphate + GTP <=> Adenosine-GDP-cobinamide + Diphosphate (R05222, EC 2.7.7.62). Catalysed by adenosylcobinamide kinase / adenosylcobinamide-phosphate guanylyltransferase: cobU.
(6) New starting compound: Dimethylbenzimidazole => N1-(5-Phospho-alpha-D-ribosyl)-5,6-dimethylbenzimidazole. Nicotinate D-ribonucleotide + Dimethylbenzimidazole <=> Nicotinate + N1-(5-Phospho-alpha-D-ribosyl)-5,6-dimethylbenzimidazole + H+ (R04148, EC 2.4.2.21). Catalysed by nicotinate-nucleotide--dimethylbenzimidazole phosphoribosyltransferase: cobT (IGS74_19395).
(7) N1-(5-Phospho-alpha-D-ribosyl)-5,6-dimethylbenzimidazole => alpha-Ribazole. Reaction R04594. No gene is listed for this step.
(8) Adenosine-GDP-cobinamide + alpha-Ribazole => Cobamide coenzyme. Cobamide coenzyme + GMP <=> Adenosine-GDP-cobinamide + alpha-Ribazole (R05223, EC 2.7.8.26). Catalysed by adenosylcobinamide-GDP ribazoletransferase: cobS (IGS74_19400).

[Further reactions]
  Coproporphyrin III => Fe-coproporphyrin III. Fe-coproporphyrin III + 2 H+ <=> Coproporphyrin III + Fe2+ (R11329, EC 4.99.1.9). Catalysed by protoporphyrin/coproporphyrin ferrochelatase: IGS74_09965.
  Glycine => 5-Aminolevulinate. Succinyl-CoA + Glycine <=> 5-Aminolevulinate + CoA + CO2 (R00830, EC 2.3.1.37). Catalysed by 5-aminolevulinate synthase: hemA (IGS74_08845).
  Sirohydrochlorin => Siroheme. Siroheme + 2 H+ <=> Fe2+ + Sirohydrochlorin (R02864, EC 4.99.1.4). Catalysed by uroporphyrin-III C-methyltransferase / precorrin-2 dehydrogenase / sirohydrochlorin ferrochelatase: cobA.
  Cob(II)yrinate a,c diamide => Cob(I)yrinate a,c diamide. 2 Cob(II)yrinate a,c diamide + Reduced FMN <=> 2 Cob(I)yrinate a,c diamide + FMN + 2 H+ (R05218, EC 1.16.8.-). Catalysed by cob(II)yrinic acid a,c-diamide reductase: IGS74_15250.
  Cob(I)yrinate a,c diamide => Adenosyl cobyrinate a,c diamide. Cob(I)yrinate a,c diamide + ATP <=> Adenosyl cobyrinate a,c diamide + Triphosphate (R05220, EC 2.5.1.17). Catalysed by cob(I)alamin adenosyltransferase: IGS74_00075; cob(I)alamin adenosyltransferase: cobO.
  Uroporphyrinogen I => Coproporphyrinogen I. Uroporphyrinogen I <=> Coproporphyrinogen I + 4 CO2 (R04972, EC 4.1.1.37). Catalysed by uroporphyrinogen decarboxylase: IGS74_02055.
  Heme => Heme O. Heme + H2O + trans,trans-Farnesyl diphosphate <=> Heme O + Diphosphate (R07411, EC 2.5.1.141). Catalysed by heme o synthase: IGS74_08490.
  Heme O => Heme A. Heme O + H2O + 2 Acceptor <=> Heme A + 2 Reduced acceptor (R07412, EC 1.17.99.9). Catalysed by heme a synthase: IGS74_14590.
  Heme => Biliverdin-IX-delta + Fe2+. Heme + 3 Reduced acceptor + 3 Oxygen <=> Biliverdin-IX-delta + CO + Fe2+ + 3 Acceptor + 3 H2O (R11816, EC 1.14.99.58). Catalysed by heme oxygenase (biliverdin-IX-beta and delta-forming): IGS74_07695.
  Heme => Biliverdin-IX-beta + Fe2+. Heme + 3 Reduced acceptor + 3 Oxygen <=> Biliverdin-IX-beta + CO + Fe2+ + 3 Acceptor + 3 H2O (R11817, EC 1.14.99.58). Catalysed by heme oxygenase (biliverdin-IX-beta and delta-forming): IGS74_07695.
  Cob(I)alamin => Cobamide coenzyme. ATP + Cob(I)alamin <=> Triphosphate + Cobamide coenzyme (R01492, EC 2.5.1.17). Catalysed by cob(I)alamin adenosyltransferase: IGS74_00075; cob(I)alamin adenosyltransferase: cobO.
  Cobinamide => Adenosyl cobinamide. ATP + Cobinamide <=> Triphosphate + Adenosyl cobinamide (R07268, EC 2.5.1.17). Catalysed by cob(I)alamin adenosyltransferase: IGS74_00075; cob(I)alamin adenosyltransferase: cobO.

This pathway is Porphyrin metabolism - Aureimonas sp. OT7.
KEGG pathway aala00860
Class: Metabolism > Metabolism of cofactors and vitamins
